Folate biosynthesis in Riemerella anatipestifer (strain RA-GD)
Subsystem of Path2Models BMID000000142566, a genome-scale metabolic model of Riemerella anatipestifer (strain RA-GD). It holds 22 reactions and 13 genes.
The model assigns no subsystems; reactions are grouped by the KEGG pathway of their KEGG reaction, so a group may be only a fragment of its pathway. Arrows are two-way because the pipeline did not curate directions.

- H(+) + NADH(2-) + folate <=> dihydrofolate(2-) + NAD(+) in the intracellular. dihydrofolate:NAD+ oxidoreductase (EC 1.5.1.3), encoded by RIA_1512.
- H(+) + NADH(2-) + dihydrofolate(2-) <=> (6S)-5,6,7,8-tetrahydrofolate + NAD(+) in the intracellular. 5,6,7,8-tetrahydrofolate:NAD+ oxidoreductase (EC 1.5.1.3), encoded by RIA_1512.
- 2 H(+) + 2 NADH(2-) + folate <=> (6S)-5,6,7,8-tetrahydrofolate + 2 NAD(+) in the intracellular. 5,6,7,8-tetrahydrofolate:NAD+ oxidoreductase (EC 1.5.1.3), encoded by RIA_1512.
- H(+) + dihydrofolate(2-) + NADPH <=> NADP(+) + (6S)-5,6,7,8-tetrahydrofolate in the intracellular. 5,6,7,8-tetrahydrofolate:NADP+ oxidoreductase (EC 1.5.1.3), encoded by RIA_1512.
- H(+) + NADPH + folate <=> dihydrofolate(2-) + NADP(+) in the intracellular. dihydrofolate:NADP+ oxidoreductase (EC 1.5.1.3), encoded by RIA_1512.
- H(+) + dihydrofolate(2-) + ADP + phosphate <=> ATP + L-glutamate + 7,8-dihydropteroate in the intracellular. 7,8-dihydropteroate:L-glutamate ligase (ADP-forming) (EC 6.3.2.12, 6.3.2.17), encoded by RIA_0917.
- 2-Amino-4-hydroxy-6-hydroxymethyl-7,8-dihydropteridine diphosphate + 4-aminobenzoate <=> diphosphate(3-) + 7,8-dihydropteroate in the intracellular. 2-amino-4-hydroxy-6-hydroxymethyl-7,8-dihydropteridine-diphosphate:4-aminobenzoate 2-amino-4-hydroxydihydropteridine-6-methenyltransferase (EC 2.5.1.15), encoded by RIA_1738.
- H2O + 7,8-dihydropteroate <=> 4-aminobenzoate + 2-amino-6-(hydroxymethyl)-7,8-dihydropteridin-4-ol in the intracellular. 2-amino-4-hydroxy-6-hydroxymethyl-7,8-dihydropteridine:4-aminobenzoate 2-amino-4-hydroxydihydropteridine-6-methenyltransferase (EC 2.5.1.15), encoded by RIA_1738.
- H(+) + 2-Amino-4-hydroxy-6-hydroxymethyl-7,8-dihydropteridine diphosphate + AMP <=> ATP + 2-amino-6-(hydroxymethyl)-7,8-dihydropteridin-4-ol in the intracellular. ATP:2-amino-4-hydroxy-6-hydroxymethyl-7,8-dihydropteridine 6'-pyrophosphotransferase (EC 2.7.6.3), encoded by RIA_1679.
- 7,8-dihydroneopterin <=> glycolaldehyde + 2-amino-6-(hydroxymethyl)-7,8-dihydropteridin-4-ol in the intracellular. 2-amino-4-hydroxy-6-(D-erythro-1,2,3-trihydroxypropyl)-7,8-dihydropteridine glycolaldehyde-lyase (EC 4.1.2.25), encoded by RIA_0670.
- H(+) + pyruvate + 4-aminobenzoate <=> 4-amino-4-deoxychorismate(1-) in the intracellular. 4-amino-4-deoxychorismate pyruvate-lyase (EC 4.1.3.38), encoded by RIA_1110.
- chorismate(2-) + L-glutamine zwitterion <=> 4-amino-4-deoxychorismate(1-) + L-glutamate in the intracellular. chorismate:L-glutamine aminotransferase (EC 2.6.1.85), encoded by RIA_1111.
- Tetrahydrofolyl-[Glu](n) + ATP + L-glutamate <=> Tetrahydrofolyl-[Glu](n) + ADP + phosphate in the intracellular. Tetrahydrofolyl-[Glu](n):L-glutamate gamma-ligase (ADP-forming) (EC 6.3.2.17), encoded by RIA_0917.
- ATP + (6S)-5,6,7,8-tetrahydrofolate + L-glutamate <=> a tetrahydrofolate-glutamate + ADP + phosphate in the intracellular. Tetrahydrofolate:L-glutamate gamma-ligase (ADP-forming) (EC 6.3.2.17), encoded by RIA_0917.
- 2 H(+) + 2 NADPH + folate <=> 2 NADP(+) + (6S)-5,6,7,8-tetrahydrofolate in the intracellular. 5,6,7,8-tetrahydrofolate:NADP+ oxidoreductase (EC 1.5.1.3), encoded by RIA_1512.
- H(+) + H2O + GTP <=> Formamidopyrimidine nucleoside triphosphate in the intracellular. GTP 8,9-hydrolase (EC 3.5.4.16), encoded by RIA_0775.
- H2O + Formamidopyrimidine nucleoside triphosphate <=> 2 H(+) + formate + triaminopyrimidine triphosphate in the intracellular. formamidopyrimidine nucleoside triphosphate amidohydrolase (EC 3.5.4.16), encoded by RIA_0775.
- H(+) + triaminopyrimidine triphosphate <=> 2,5-Diamino-6-(5'-triphosphoryl-3',4'-trihydroxy-2'-oxopentyl)- amino-4-oxopyrimidine in the intracellular. 2,5-Diaminopyrimidine nucleoside triphosphate mutase (EC 3.5.4.16), encoded by RIA_0775.
- H(+) + H2O + 7,8-dihydroneopterin 3'-triphosphate(4-) <=> 2,5-Diamino-6-(5'-triphosphoryl-3',4'-trihydroxy-2'-oxopentyl)- amino-4-oxopyrimidine in the intracellular. 2-Amino-4-hydroxy-6-(erythro-1,2,3-trihydroxypropyl) dihydropteridine triphosphate hydrolase (EC 3.5.4.16), encoded by RIA_0775.
- 3 H2O + 7,8-dihydroneopterin 3'-triphosphate(4-) <=> 2 H(+) + 3 phosphate + 7,8-dihydroneopterin in the intracellular. 2-Amino-4-hydroxy-6-(erythro-1,2,3-trihydroxypropyl) dihydropteridine triphosphate phosphohydrolase (alkaline optimum) (EC 3.1.3.1), encoded by RIA_0441 or RIA_0442 or RIA_1217 or RIA_1715.
- H(+) + triphosphate(4-) + 6-pyruvoyl-5,6,7,8-tetrahydropterin <=> H(+) + 7,8-dihydroneopterin 3'-triphosphate(4-) in the intracellular. 2-amino-4-hydroxy-6-(erythro-1,2,3-trihydroxypropyl) dihydropteridine triphosphate lyase (EC 4.2.3.12), encoded by RIA_1406.
- H(+) + H2O + 7,8-dihydroneopterin 3'-triphosphate(4-) <=> 2 H(+) + 6-carboxy-5,6,7,8-tetrahydropterin + triphosphate(4-) + acetaldehyde in the intracellular. 7,8-dihydroneopterin 3'-triphosphate acetaldehyde-lyase (6-carboxy-5,6,7,8-tetrahydropterin and triphosphate-forming) (EC 4.1.2.50), encoded by RIA_1406.